Valine, leucine and isoleucine biosynthesis - Corynebacterium glutamicum SCgG1
KEGG pathway cgs00290
Organism: Corynebacterium glutamicum SCgG1 (Prokaryotes > Bacteria > Actinomycetota > Corynebacterium)
Genes are placed on KEGG's reference pathway by orthology. The organism may not use every step.
Class: Metabolism > Amino acid metabolism

[Valine/isoleucine biosynthesis, pyruvate => valine / 2-oxobutanoate => isoleucine (module M00019, complete in this genome)]
1. Pyruvate => (S)-2-Acetolactate. (S)-2-Acetolactate + CO2 <=> 2 Pyruvate (R00226, EC 2.2.1.6). Catalysed by acetolactate synthase I/II/III large subunit: C624_07180; acetolactate synthase I/III small subunit: ilvH (C624_07185).
2. (S)-2-Acetolactate <=> 3-Hydroxy-3-methyl-2-oxobutanoic acid (R05071, EC 1.1.1.86). Catalysed by ketol-acid reductoisomerase: C624_07190.
3. 3-Hydroxy-3-methyl-2-oxobutanoic acid <=> (R)-2,3-Dihydroxy-3-methylbutanoate. (R)-2,3-Dihydroxy-3-methylbutanoate + NADP+ <=> 3-Hydroxy-3-methyl-2-oxobutanoic acid + NADPH + H+ (R04440, EC 1.1.1.86). Catalysed by ketol-acid reductoisomerase: C624_07190.
- Alternative to steps 2-3: (S)-2-Acetolactate => (R)-2,3-Dihydroxy-3-methylbutanoate. (R)-2,3-Dihydroxy-3-methylbutanoate + NADP+ <=> (S)-2-Acetolactate + NADPH + H+ (R04439, EC 1.1.1.86). Catalysed by ketol-acid reductoisomerase: C624_07190.
4. (R)-2,3-Dihydroxy-3-methylbutanoate => 3-Methyl-2-oxobutanoic acid. (R)-2,3-Dihydroxy-3-methylbutanoate <=> 3-Methyl-2-oxobutanoic acid + H2O (R04441, EC 4.2.1.9). Catalysed by dihydroxy-acid dehydratase: C624_07165.
5. 3-Methyl-2-oxobutanoic acid => L-Valine. L-Valine + 2-Oxoglutarate <=> 3-Methyl-2-oxobutanoic acid + L-Glutamate (R01214, EC 2.6.1.42). Catalysed by branched-chain amino acid aminotransferase: C624_10670.
6. New starting compound: 2-Oxobutanoate => (S)-2-Aceto-2-hydroxybutanoate. Pyruvate + 2-Oxobutanoate <=> (S)-2-Aceto-2-hydroxybutanoate + CO2 (R08648, EC 2.2.1.6). Catalysed by acetolactate synthase I/II/III large subunit: C624_07180; acetolactate synthase I/III small subunit: ilvH.
7. (S)-2-Aceto-2-hydroxybutanoate <=> (R)-3-Hydroxy-3-methyl-2-oxopentanoate (R05069, EC 1.1.1.86). Catalysed by ketol-acid reductoisomerase: C624_07190.
8. (R)-3-Hydroxy-3-methyl-2-oxopentanoate <=> (R)-2,3-Dihydroxy-3-methylpentanoate. (R)-2,3-Dihydroxy-3-methylpentanoate + NADP+ <=> (R)-3-Hydroxy-3-methyl-2-oxopentanoate + NADPH + H+ (R05068, EC 1.1.1.86). Catalysed by ketol-acid reductoisomerase: C624_07190.
9. (R)-2,3-Dihydroxy-3-methylpentanoate => (S)-3-Methyl-2-oxopentanoic acid. (R)-2,3-Dihydroxy-3-methylpentanoate <=> (S)-3-Methyl-2-oxopentanoic acid + H2O (R05070, EC 4.2.1.9). Catalysed by dihydroxy-acid dehydratase: C624_07165.
10. (S)-3-Methyl-2-oxopentanoic acid => L-Isoleucine. L-Isoleucine + 2-Oxoglutarate <=> (S)-3-Methyl-2-oxopentanoic acid + L-Glutamate (R02199, EC 2.6.1.42). Catalysed by branched-chain amino acid aminotransferase: C624_10670.

[Leucine biosynthesis, 2-oxoisovalerate => 2-oxoisocaproate (module M00432, complete in this genome)]
1. 3-Methyl-2-oxobutanoic acid + Acetyl-CoA => alpha-Isopropylmalate. alpha-Isopropylmalate + CoA <=> Acetyl-CoA + 3-Methyl-2-oxobutanoic acid + H2O (R01213, EC 2.3.3.13). Catalysed by 2-isopropylmalate synthase: C624_01575.
2. alpha-Isopropylmalate <=> (2R,3S)-3-Isopropylmalate. alpha-Isopropylmalate <=> 2-Isopropylmaleate + H2O (R03968, EC 4.2.1.33). Catalysed by 3-isopropylmalate/(R)-2-methylmalate dehydratase large subunit: C624_07385; 3-isopropylmalate/(R)-2-methylmalate dehydratase small subunit: leuD (C624_07390). Then: (2R,3S)-3-Isopropylmalate <=> 2-Isopropylmaleate + H2O (R04001, EC 4.2.1.33). Catalysed by 3-isopropylmalate/(R)-2-methylmalate dehydratase large subunit: C624_07385; 3-isopropylmalate/(R)-2-methylmalate dehydratase small subunit: leuD.
3. (2R,3S)-3-Isopropylmalate => 4-Methyl-2-oxopentanoate. (2R,3S)-3-Isopropylmalate + NAD+ <=> (2S)-2-Isopropyl-3-oxosuccinate + NADH + H+ (R04426, EC 1.1.1.85). Catalysed by 3-isopropylmalate dehydrogenase: C624_07265. Then: 4-Methyl-2-oxopentanoate + CO2 <=> (2S)-2-Isopropyl-3-oxosuccinate (R01652). Non-enzymatic.

[Isoleucine biosynthesis, pyruvate => 2-oxobutanoate (module M00535, partly present)]
1. Pyruvate => (R)-2-Methylmalate. Reaction R07399. No gene is listed for this step.
2. (R)-2-Methylmalate => 2-Methylmaleate. (R)-2-Methylmalate <=> 2-Methylmaleate + H2O (R03896, EC 4.2.1.35). Catalysed by 3-isopropylmalate/(R)-2-methylmalate dehydratase large subunit: C624_07385; 3-isopropylmalate/(R)-2-methylmalate dehydratase small subunit: leuD.
3. 2-Methylmaleate => D-erythro-3-Methylmalate. 2-Methylmaleate + H2O <=> D-erythro-3-Methylmalate (R03898, EC 4.2.1.35). Catalysed by 3-isopropylmalate/(R)-2-methylmalate dehydratase large subunit: C624_07385; 3-isopropylmalate/(R)-2-methylmalate dehydratase small subunit: leuD.
4. D-erythro-3-Methylmalate => 2-Oxobutanoate. 2-Oxobutanoate + CO2 + NADH + H+ <=> D-erythro-3-Methylmalate + NAD+ (R00994, EC 1.1.1.85). Catalysed by 3-isopropylmalate dehydrogenase: C624_07265.

[Further reactions]
- L-Threonine => 2-Oxobutanoate. L-Threonine <=> 2-Oxobutanoate + Ammonia (R00996, EC 4.3.1.19). Catalysed by threonine dehydratase: C624_10285.
- 3-Methyl-2-oxobutanoic acid <=> L-Valine. L-Valine + Pyruvate <=> 3-Methyl-2-oxobutanoic acid + L-Alanine (R01215, EC 2.6.1.66). Catalysed by alanine-synthesizing transaminase: C624_13945.
- L-Leucine <=> 4-Methyl-2-oxopentanoate. L-Leucine + 2-Oxoglutarate <=> 4-Methyl-2-oxopentanoate + L-Glutamate (R01090, EC 2.6.1.42). Catalysed by branched-chain amino acid aminotransferase: C624_10670.

[Modules complete in this genome]
- Valine/isoleucine biosynthesis, pyruvate => valine / 2-oxobutanoate => isoleucine (M00019)
- Isoleucine biosynthesis, threonine => 2-oxobutanoate => isoleucine (M00570)
- Leucine biosynthesis, 2-oxoisovalerate => 2-oxoisocaproate (M00432)
